ISOBILE-BIOSYN in an organism or community that the file does not name
Subsystem of CA (cumbof/muODE), a genome-scale metabolic model of an organism or community that the file does not name. It holds 4 reactions and 1 gene.

1. 3alpha-Hydroxy-5beta-cholanate:NAD+ oxidoreductase (rxn02890_c0), EC 1.1.1.52
   NAD + Lithocholate ⇌ H+ + NADH + 3-Oxo-5beta-cholanate  (cytosol)
   Genes: AAVN02000002_1_21

2. lithocholate dehydrogenase (rxn23106_c0), EC 1.1.1.-
   NADP + Lithocholate ⇌ H+ + NADPH + 3-Oxo-5beta-cholanate  (cytosol)
   Genes: AAVN02000002_1_21

3. 3alpha-hydroxycholanate dehydrogenase (NADP+) utilizing DCA (rxn44816_c0)
   NADP + Deoxycholate ⇌ H+ + NADPH + (5beta,12alpha)-12-hydroxy-3-oxocholan-24-oate  (cytosol)
   Genes: AAVN02000002_1_21

4. 3alpha-hydroxycholanate dehydrogenase (NAD+) utilizing DCA (rxn45097_c0)
   NAD + Deoxycholate ⇌ H+ + NADH + (5beta,12alpha)-12-hydroxy-3-oxocholan-24-oate  (cytosol)
   Genes: AAVN02000002_1_21